Valine, leucine, and isoleucine metabolism in Enterococcus faecalis ATCC 29212
Subsystem of Enterococcus faecalis ATCC 29212 (maitevs/proyecto_redes), a genome-scale metabolic model of Enterococcus faecalis ATCC 29212. It holds 19 reactions and 13 genes.
The model file names no subsystems; reactions are grouped by the subsystem or pathway that their identifiers have in BiGG, VMH, KEGG or MetaCyc, so a group may be only a fragment of its pathway.

1. Isoleucine Transaminase, EC 2.6.1.42
   2-Oxoglutarate + L-isoleucine <-> 3-methyl-2-oxopentanoate + L-glutamate  (cytosol)
   Genes: 1201292_3_779_18_peg

2. 3 methyl 2 oxopentanoate decarboxylase
   3-methyl-2-oxopentanoate + H+ + Thiamine diphosphate -> 2-Methyl-1-hydroxybutyl-TPP + CO2  (cytosol)
   Genes: BQ6123_RS02705 and BQ6123_RS02710

3. LPAMMBT2
   2-Methyl-1-hydroxybutyl-TPP + Lipoamide <-> S-(2-Methylbutanoyl)-dihydrolipoamide + Thiamine diphosphate  (cytosol)
   Genes: BQ6123_RS02710 and BQ6123_RS02705

4. (S)-2-methylbutanoyl-CoA:enzyme N6-(dihydrolipoyl)lysine S-(2-methylbutanoyl)transferase
   (R)2-methylbutyrylCoA + Dihydrolipoamide <-> CoA + S-(2-Methylbutanoyl)-dihydrolipoamide  (cytosol)
   Genes: BQ6123_RS02700

5. 3-methylbutanoyl-CoA:enzyme N6-(dihydrolipoyl)lysine
   Dihydrolipoamide + Isovaleryl-CoA <-> CoA + S-(2-Methylbutanoyl)-dihydrolipoamide  (cytosol)
   Genes: BQ6123_RS02700

6. Lipoamide synthase
   S-Acetyldihydrolipoamide + Thiamine diphosphate -> Hydroxy ethyl Thiamin diphosphate + Lipoamide  (cytosol)
   Genes: BQ6123_RS01550 and BQ6123_RS01545

7. LPAMMBT
   3-Methyl-1-hydroxybutyl-TPP + Lipoamide <-> S-(3-Methylbutanoyl)-dihydrolipoamide + Thiamine diphosphate  (cytosol)
   Genes: BQ6123_RS02710 and BQ6123_RS02705

8. Branched-chain alpha-keto acid dehydrogenase, E1 component, beta subunit (EC 1.2.4.4)
   3-methyl-2-oxobutanoate + H+ + Thiamine diphosphate -> 2-Methyl-1-hydroxypropyl-TPP + CO2  (cytosol)
   Genes: BQ6123_RS02710 and BQ6123_RS02705

9. LPAMMPT
   2-Methyl-1-hydroxypropyl-TPP + Lipoamide <-> S-(2-Methylpropanoyl)-dihydrolipoamide + Thiamine diphosphate  (cytosol)
   Genes: BQ6123_RS02705 and BQ6123_RS02710

10. 2-methylpropanoyl-coa[c]:enzyme N6-(dihydrolipoyl)lysine
   Dihydrolipoamide + Isobutylyrl-CoA <-> S-(2-Methylpropanoyl)-dihydrolipoamide + CoA  (cytosol)
   Genes: BQ6123_RS02700

11. 4-methyl-2-oxopentanoate decarboxylase
   4-methyl-2-oxopentanoate + H+ + Thiamine diphosphate -> 3-Methyl-1-hydroxybutyl-TPP + CO2  (cytosol)
   Genes: BQ6123_RS02705 and BQ6123_RS02710

12. Leucine Transaminase, EC 2.6.1.42, 2.6.1.6, 2.6.1.67
   2-Oxoglutarate + L-leucine <-> 4-methyl-2-oxopentanoate + L-glutamate  (cytosol)
   Genes: 1201292_3_779_18_peg

13. Valine Transaminase, EC 2.6.1.42, 2.6.1.6
   2-Oxoglutarate + L-valine <-> 3-methyl-2-oxobutanoate + L-glutamate  (cytosol)
   Genes: 1201292_3_779_18_peg

14. Methylmalonate-semialdehyde dehydrogenase, EC 1.2.1.27
   2-methyl-3-oxopropanoate + CoA + NAD+ -> CO2 + NADH + Propionyl-CoA  (cytosol)
   Genes: BQ6123_RS09775

15. L-Threonine Deaminase, EC 4.3.1.19
   L-threonine -> 2-Oxobutanoate + Ammonium  (cytosol)
   Genes: 1201292_3_3336_1_peg or 1201292_3_3337_1_peg

16. 2-aceto-2-hydroxybutanoate synthase, EC 2.2.1.6
   2-Oxobutanoate + H+ + Pyruvate -> (S)-2-Aceto-2-hydroxybutanoate + CO2  (cytosol)
   Genes: WP_002357923.1

17. Acetolactate synthase, EC 2.2.1.6
   H+ + 2 Pyruvate -> (S)-2-Acetolactate + CO2  (cytosol)
   Genes: WP_002357923.1

18. (2R,3S)-2-methylmalyl-CoA hydro-lyase (2-methylfumaryl-CoA-forming)
   L-erythro-3-Methylmalyl-CoA <-> H2O + Mesaconyl-CoA  (cytosol)
   Genes: WP_002357164.1

19. (2S)-alpha-Leucine 2,3-aminomutase
   L-leucine <-> (3R)-beta-Leucine  (cytosol)
   Genes: WP_010713573.1 or BQ6123_RS07115